Glycolysis / Gluconeogenesis in Limosilactobacillus reuteri
Subsystem of Lreu_3c6 (Lactobacillus_reuteri_MM41A_GEM), a genome-scale metabolic model of Limosilactobacillus reuteri. It holds 16 reactions and 53 genes.
The model file names no subsystems; reactions are grouped by the subsystem or pathway that their identifiers have in BiGG, VMH, KEGG or MetaCyc, so a group may be only a fragment of its pathway.

1. Enolase, EC 4.2.1.11
   D-Glycerate 2-phosphate ⇌ H2O + Phosphoenolpyruvate  (cytosol)
   Genes: LRLP16767_RS10060 or lp_1920_missing
   Rhea 10164, 10165; KEGG R00658; MetaNetX MNXR97932

2. Pyruvate kinase, EC 2.7.1.40
   ADP + H+ + Phosphoenolpyruvate → ATP + Pyruvate  (cytosol)
   Genes: b1854_missing or LRLP16767_RS03470
   Rhea 18157, 18158; KEGG R00200; MetaNetX MNXR103371

3. L-lactate dehydrogenase, EC 1.1.1.27
   L-Lactate + NAD+ ⇌ H+ + NADH + Pyruvate  (cytosol)
   Genes: ((LLMG_RS07210_missing or LLMG_RS02010_missing or LRLP16767_RS04905) or (LRLP16767_RS00055 or LRLP16767_RS04905)) or (LRLP16767_RS07625 or LRLP16767_RS06700 or LRLP16767_RS04910 or LRLP16767_RS04585 or LRLP16767_RS06855 or LRLP16767_RS04905 or (LRLP16767_RS06110 and LRLP16767_RS06105 and LRLP16767_RS06100))
   Rhea 23444, 23445; KEGG R00703; MetaNetX MNXR101040

4. Pyruvate dehydrogenase, EC 1.2.1.-, 1.2.1.51, 1.2.4.1, 1.8.1.4, 2.3.1.12
   CoA + NAD+ + Pyruvate → Acetyl-CoA + CO2 + NADH  (cytosol)
   Genes: (LRLP16767_RS01850 and LRLP16767_RS01845 and LRLP16767_RS01840 and LRLP16767_RS01855) or (LRLP16767_RS01855 and LRLP16767_RS01850 and b0114_missing)
   Rhea 28042, 28043; KEGG R00209; MetaNetX MNXR102425 Closed in the default model.

5. Phosphoenolpyruvate synthase, EC 2.7.9.2
   ATP + H2O + Pyruvate → AMP + 2 H+ + Phosphoenolpyruvate + Phosphate  (cytosol)
   Genes: LRLP16767_RS02425
   Rhea 11364, 11365; KEGG R00199; MetaNetX MNXR103140

6. Glucose-1-phosphatase, EC 3.1.3.10
   D-Glucose 1-phosphate + H2O → D-Glucose + Phosphate  (cytosol)
   Genes: b3885_missing or b2293_missing or LRLP16767_RS05805
   Rhea 19933, 19934; KEGG R00304; MetaNetX MNXR99844

7. Hexokinase (D-glucose:ATP), EC 2.7.1.1, 2.7.1.2
   ATP + D-Glucose → ADP + D-Glucose 6-phosphate + H+  (cytosol)
   Genes: LRLP16767_RS03895
   Rhea 17825, 17826; KEGG R00299; MetaNetX MNXR100612

8. Glucose-6-phosphate phosphatase, EC 3.1.3.58, 3.1.3.9
   D-Glucose 6-phosphate + H2O → D-Glucose + Phosphate  (cytosol)
   Genes: b3826_missing or LRLP16767_RS09390 or b2293_missing
   Rhea 16689, 16690; KEGG R00303; MetaNetX MNXR99912

9. Glucose-6-phosphate isomerase, EC 5.3.1.9
   D-Glucose 6-phosphate ⇌ D-Fructose 6-phosphate  (cytosol)
   Genes: LRLP16767_RS07805
   MetaNetX MNXR102535

10. Phosphofructokinase, PfkB, EC 2.7.1.11
   ATP + D-Fructose 6-phosphate ⇌ ADP + D-Fructose 1,6-bisphosphate + H+  (cytosol)
   Genes: LRLP16767_RS00780
   Rhea 16109, 16110; MetaNetX MNXR102507

11. Fructose-bisphosphate aldolase, EC 4.1.2.13
   D-Fructose 1,6-bisphosphate ⇌ Dihydroxyacetone phosphate + Glyceraldehyde 3-phosphate  (cytosol)
   Genes: LRLP16767_RS06620
   Rhea 14729, 14730; KEGG R01068; MetaNetX MNXR99459

12. Triose-phosphate isomerase, EC 5.3.1.1
   Dihydroxyacetone phosphate ⇌ Glyceraldehyde 3-phosphate  (cytosol)
   Genes: LRLP16767_RS06625 or LRLP16767_RS03415 or LRLP16767_RS10065
   Rhea 18585, 18586; KEGG R01015; MetaNetX MNXR104918

13. Glyceraldehyde-3-phosphate dehydrogenase, EC 1.2.1.12, 1.2.1.59
   Glyceraldehyde 3-phosphate + NAD+ + Phosphate ⇌ 3-Phospho-D-glyceroyl phosphate + H+ + NADH  (cytosol)
   Genes: LLMG_RS02785_missing or LRLP16767_RS10075
   Rhea 10300, 10301; KEGG R01061; MetaNetX MNXR100040

14. Phosphoglycerate kinase, EC 2.7.2.3
   3-Phospho-D-glycerate + ATP ⇌ 3-Phospho-D-glyceroyl phosphate + ADP  (cytosol)
   Genes: LRLP16767_RS10070
   Rhea 14801, 14802; KEGG R01512; MetaNetX MNXR102538

15. Fructose-bisphosphatase, EC 3.1.3.11
   D-Fructose 1,6-bisphosphate + H2O → D-Fructose 6-phosphate + Phosphate  (cytosol)
   Genes: b2930_missing or b4232_missing or b3925_missing or LRLP16767_RS05805
   Rhea 11064, 11065; MetaNetX MNXR99465

16. Phosphoglycerate mutase, EC 5.4.2.1, 5.4.2.11, 5.4.2.12
   D-Glycerate 2-phosphate ⇌ 3-Phospho-D-glycerate  (cytosol)
   Genes: (((LRLP16767_RS11400 or LRLP16767_RS05945 or LLMG_RS07955_missing) or (LRLP16767_RS05945 or b3612_missing)) or (LRLP16767_RS09025 or lp_0900_missing or LRLP16767_RS05585 or lp_1785_missing or LRLP16767_RS11400 or lp_2785_missing or lp_2868_missing or LRLP16767_RS05945 or LRLP16767_RS08475)) or (LRLP16767_RS06615 or LRLP16767_RS06345 or LRLP16767_RS11400 or LRLP16767_RS05945 or LRLP16767_RS08475 or LRLP16767_RS09025 or LRLP16767_RS05585)
   Rhea 15901, 15902; KEGG R01518; MetaNetX MNXR102547